Nitrogen metabolism in an organism or community that the file does not name
Subsystem of AA1 (Toepfer-Lab/C7-maize-syncom), a genome-scale metabolic model of an organism or community that the file does not name. It holds 6 reactions and 7 genes.
The model file names no subsystems; reactions are grouped by the subsystem or pathway that their identifiers have in BiGG, VMH, KEGG or MetaCyc, so a group may be only a fragment of its pathway.

1. Agmatine deaminase (AGMDA), EC 3.5.3.12
   Agmatine + H2O → N-Carbamoylputrescine + Ammonium  (cytosol)
   Genes: WP_079221611.1 or WP_079222361.1

2. N-carbamoylputrescine amidohydrolase (CBPAH)
   N-Carbamoylputrescine + 2 H2O + H+ → Bicarbonate + Ammonium + Putrescine  (cytosol)
   Genes: WP_079220690.1 or WP_079221610.1

3. Allantoinase (ALLTN), EC 3.5.2.5
   Allantoin + H2O → Allantoate + H+  (cytosol)
   Genes: WP_079222180.1 or WP_079222527.1

4. Glutamate dehydrogenase (NAD) (GDH1), EC 1.4.1.2, 1.4.1.3, 1.4.1.4
   L-Glutamate + H2O + NAD+ ⇌ 2-Oxoglutarate + 2 H+ + NADH + Ammonia  (cytosol)
   Genes: WP_079223165.1

5. Nitrite Reductase (NADPH) (NTRIR2y), EC 1.7.1.4
   5 H+ + 3 NADPH + Nitrite → 2 H2O + 3 NADP+ + Ammonium  (cytosol)

6. Ureidoglycolate hydrolase (UGLYCH), EC 3.5.1.116, 3.5.3.19
   H2O + 2 H+ + (-)-Ureidoglycolate → CO2 + Glyoxylate + 2 Ammonium  (cytosol)